Pathway: Cysteine and methionine metabolism - Plantactinospora sp. KBS50
KEGG pathway plk00270
Organism: Plantactinospora sp. KBS50 (Prokaryotes > Bacteria > Actinomycetota > Plantactinospora)
The steps and any description are KEGG's general ones. This genome's genes are matched to them by orthology.
Class: Metabolism > Amino acid metabolism

Cysteine and methionine are sulfur-containing amino acids. Cysteine is synthesized from serine through different pathways in different organism groups. In bacteria and plants, cysteine is converted from serine (via acetylserine) by transfer of hydrogen sulfide. In animals, methionine-derived homocysteine is used as sulfur source and its condensation product with serine (cystathionine) is converted to cysteine. Cysteine is metabolized to pyruvate in multiple routes. Methionine is an essential amino acid, which animals cannot synthesize. In bacteria and plants, methionine is synthesized from aspartate. S-Adenosylmethionine (SAM), synthesized from methionine and ATP, is a methyl group donor in many important transfer reactions including DNA methylation for regulation of gene expression. SAM may also be used to regenerate methionine in the methionine salvage pathway.

Methionine degradation (module M00035, complete in this genome):
(1) L-Methionine => S-Adenosyl-L-methionine. Orthophosphate + Diphosphate + S-Adenosyl-L-methionine <=> ATP + L-Methionine + H2O (R00177, EC 2.5.1.6). Catalysed by S-adenosylmethionine synthetase: CIK06_11575.
(2) S-Adenosyl-L-methionine => S-Adenosyl-L-homocysteine. S-Adenosyl-L-methionine + DNA cytosine <=> S-Adenosyl-L-homocysteine + 5-Methylcytosine in DNA (R04858, EC 2.1.1.37). Catalysed by DNA (cytosine-5)-methyltransferase 1: CIK06_12005.
(3) S-Adenosyl-L-homocysteine => L-Homocysteine. S-Adenosyl-L-homocysteine + H2O <=> Adenosine + L-Homocysteine (R00192, EC 3.13.2.1). Catalysed by adenosylhomocysteinase: CIK06_05265.
(4) L-Serine + L-Homocysteine => L-Cystathionine. L-Serine + L-Homocysteine <=> L-Cystathionine + H2O (R01290, EC 4.2.1.22). Catalysed by cystathionine beta-synthase: CIK06_04990.

Cysteine biosynthesis, serine => cysteine (module M00021, complete in this genome):
(1) L-Serine <=> O-Acetyl-L-serine. L-Serine + Acetyl-CoA <=> O-Acetyl-L-serine + CoA (R00586, EC 2.3.1.30). Catalysed by serine O-acetyltransferase: CIK06_09665.
(2) O-Acetyl-L-serine + Hydrogen sulfide => L-Cysteine. O-Acetyl-L-serine + Hydrogen sulfide <=> L-Cysteine + Acetate (R00897, EC 2.5.1.47). Catalysed by cysteine synthase: CIK06_01855, CIK06_23505.

Methionine biosynthesis, aspartate => homoserine => methionine (module M00017, partly present):
(1) L-Aspartate => 4-Phospho-L-aspartate. Reaction R00480. No gene is listed for this step.
(2) 4-Phospho-L-aspartate => L-Aspartate 4-semialdehyde. L-Aspartate 4-semialdehyde + Orthophosphate + NADP+ <=> 4-Phospho-L-aspartate + NADPH + H+ (R02291, EC 1.2.1.11). Catalysed by aspartate-semialdehyde dehydrogenase: CIK06_22750, CIK06_27345.
(3) L-Aspartate 4-semialdehyde <=> L-Homoserine. L-Homoserine + NAD+ <=> L-Aspartate 4-semialdehyde + NADH + H+ (R01773, EC 1.1.1.3). Catalysed by homoserine dehydrogenase: CIK06_23350. Alternatively: L-Homoserine + NADP+ <=> L-Aspartate 4-semialdehyde + NADPH + H+ (R01775, EC 1.1.1.3). Catalysed by homoserine dehydrogenase: CIK06_23350.
(4) L-Homoserine <=> O-Succinyl-L-homoserine. Reaction R01777. No gene is listed for this step.
(5) O-Succinyl-L-homoserine => L-Cystathionine. O-Succinyl-L-homoserine + L-Cysteine <=> L-Cystathionine + Succinate (R03260, EC 2.5.1.48). Catalysed by cystathionine gamma-synthase: CIK06_05045.
(6) From the product of step 3: L-Homoserine => O-Phospho-L-homoserine. ATP + L-Homoserine <=> ADP + O-Phospho-L-homoserine (R01771, EC 2.7.1.39). Catalysed by homoserine kinase: CIK06_23330.
(7) O-Phospho-L-homoserine => L-Cystathionine. Reaction R13363. No gene is listed for this step.
(8) L-Cystathionine => L-Homocysteine. L-Cystathionine + H2O <=> L-Homocysteine + Ammonia + Pyruvate (R01286, EC 4.4.1.13). Catalysed by cysteine-S-conjugate beta-lyase: CIK06_19490.
(9) L-Homocysteine => L-Methionine. 5-Methyltetrahydrofolate + L-Homocysteine <=> Tetrahydrofolate + L-Methionine (R00946, EC 2.1.1.13). Catalysed by 5-methyltetrahydrofolate--homocysteine methyltransferase: metH (CIK06_13915). Alternatively: 5-Methyltetrahydropteroyltri-L-glutamate + L-Homocysteine <=> Tetrahydropteroyltri-L-glutamate + L-Methionine (R04405, EC 2.1.1.14). Catalysed by 5-methyltetrahydropteroyltriglutamate--homocysteine methyltransferase: CIK06_27855.

Further reactions:
5'-Methylthioadenosine => 5-Methylthio-D-ribose. 5'-Methylthioadenosine + H2O <=> Adenine + 5-Methylthio-D-ribose (R01401, EC 3.2.2.9). Catalysed by adenosylhomocysteine nucleosidase: CIK06_28865.
S-Methyl-5-thio-D-ribose 1-phosphate <=> S-Methyl-5-thio-D-ribulose 1-phosphate (R04420, EC 5.3.1.23). Catalysed by methylthioribose-1-phosphate isomerase: mtnA (CIK06_16510).
S-Adenosyl-L-homocysteine => S-Ribosyl-L-homocysteine. S-Adenosyl-L-homocysteine + H2O <=> S-Ribosyl-L-homocysteine + Adenine (R00194, EC 3.2.2.9). Catalysed by adenosylhomocysteine nucleosidase: CIK06_28865.
L-Cystathionine <=> L-Cysteine. L-Cystathionine + H2O <=> L-Cysteine + Ammonia + 2-Oxobutanoate (R01001, EC 4.4.1.1). Catalysed by cystathionine gamma-lyase: CIK06_06930.
O-Acetyl-L-homoserine => L-Homocysteine. O-Acetyl-L-homoserine + Thiosulfate + Thioredoxin + H+ <=> L-Homocysteine + Sulfite + Thioredoxin disulfide + Acetate (R02026). Catalysed by cystathionine gamma-synthase: CIK06_05045.
O-Acetyl-L-homoserine => L-Cystathionine. O-Acetyl-L-homoserine + L-Cysteine <=> L-Cystathionine + Acetate (R03217, EC 2.5.1.48). Catalysed by cystathionine gamma-synthase: CIK06_05045.
O-Succinyl-L-homoserine => 2-Oxobutanoate. O-Succinyl-L-homoserine + H2O <=> 2-Oxobutanoate + Succinate + Ammonia (R00999, EC 2.5.1.48). Catalysed by cystathionine gamma-synthase: CIK06_05045.
2-Oxobutanoate <=> (S)-2-Aminobutanoate. (S)-2-Aminobutanoate + 2-Oxoglutarate <=> 2-Oxobutanoate + L-Glutamate (R10991, EC 2.6.1.42). Catalysed by branched-chain amino acid aminotransferase: CIK06_06790.
(S)-2-Aminobutanoate => gamma-L-Glutamyl-L-2-aminobutyrate. ATP + L-Glutamate + (S)-2-Aminobutanoate <=> ADP + Orthophosphate + gamma-L-Glutamyl-L-2-aminobutyrate (R10993, EC 6.3.2.2). Catalysed by glutamate---cysteine ligase: CIK06_14650.
O-Succinyl-L-homoserine => L-Homocysteine. O-Succinyl-L-homoserine + Hydrogen sulfide <=> L-Homocysteine + Succinate (R01288, EC 2.5.1.48, 2.5.1.-). Catalysed by cystathionine gamma-synthase: CIK06_05045; O-succinylhomoserine sulfhydrylase: CIK06_08760.
L-Cysteine <=> Pyruvate. L-Cysteine + H2O <=> Hydrogen sulfide + Pyruvate + Ammonia (R00782, EC 4.4.1.1, 4.4.1.13). Catalysed by cystathionine gamma-lyase: CIK06_06930; cysteine-S-conjugate beta-lyase: CIK06_19490.
Mercaptopyruvate => Pyruvate. Mercaptopyruvate + Thioredoxin <=> Hydrogen sulfide + Pyruvate + Thioredoxin disulfide (R03105, EC 2.8.1.2). Catalysed by thiosulfate/3-mercaptopyruvate sulfurtransferase: CIK06_00315, CIK06_08025, CIK06_26410.
L-Cystine => Thiocysteine. L-Cystine + H2O <=> Pyruvate + Ammonia + Thiocysteine (R02408, EC 4.4.1.1, 4.4.1.13). Catalysed by cystathionine gamma-lyase: CIK06_06930; cysteine-S-conjugate beta-lyase: CIK06_19490.
L-Serine => Dehydroalanine. L-Serine <=> Dehydroalanine + H2O (R00590, EC 4.3.1.17). Catalysed by L-serine dehydratase: CIK06_02795.
O-Phospho-L-serine <=> 3-Phosphonooxypyruvate. O-Phospho-L-serine + 2-Oxoglutarate <=> 3-Phosphonooxypyruvate + L-Glutamate (R04173, EC 2.6.1.52). Catalysed by phosphoserine aminotransferase: CIK06_02745.
3-Phosphonooxypyruvate <=> 3-Phospho-D-glycerate. 3-Phospho-D-glycerate + NAD+ <=> 3-Phosphonooxypyruvate + NADH + H+ (R01513, EC 1.1.1.95). Catalysed by D-3-phosphoglycerate dehydrogenase / 2-oxoglutarate reductase: CIK06_06765, CIK06_17530.
O-Phospho-L-serine => L-Cysteine. O-Phospho-L-serine + Hydrogen sulfide <=> L-Cysteine + Orthophosphate (R07274, EC 2.5.1.47). Catalysed by cysteine synthase: CIK06_01855, CIK06_23505.
O-Acetyl-L-serine => S-Sulfo-L-cysteine. O-Acetyl-L-serine + Thiosulfate <=> S-Sulfo-L-cysteine + Acetate (R03132, EC 2.5.1.144). Catalysed by S-sulfo-L-cysteine synthase (O-acetyl-L-serine-dependent): CIK06_09200.
(2R)-3-Sulfolactate <=> 3-Sulfopyruvate. (2R)-3-Sulfolactate + NAD+ <=> 3-Sulfopyruvate + NADH + H+ (R07136, EC 1.1.1.37). Catalysed by malate dehydrogenase: mdh (CIK06_04775).

Modules complete in this genome:
Cysteine biosynthesis, serine => cysteine (M00021)
Methionine degradation (M00035)
Cysteine biosynthesis, homocysteine + serine => cysteine (M00338)
